Cardiolipin Biosynthesis CL(14:1(11Z)/16:0/20:1(11Z)/22:1(11Z)) (PW010052)

Organism: Saccharomyces cerevisiae S288C
Source: YMDB

Reactions of these enzymes among the pathway's metabolites
1. PA(14:1(11Z)/16:0) + Hydrogen Ion + Cytidine triphosphate => Pyrophosphate + CDP-DG(14:1(11Z)/16:0); enzyme: Phosphatidate cytidylyltransferase (CDS1), Phosphatidate cytidylyltransferase, mitochondrial (TAM41)
2. CDP-DG(14:1(11Z)/16:0) + Glycerol 3-phosphate => PGP(14:1(11Z)/16:0) + Hydrogen Ion + Cytidine monophosphate; enzyme: CDP-diacylglycerol--glycerol-3-phosphate 3-phosphatidyltransferase (PGS1)
3. PGP(14:1(11Z)/16:0) + Water => Phosphate + PG(14:1(11Z)/16:0); enzyme: Phosphatidylglycerophosphatase GEP4, mitochondrial (GEP4)
4. PG(14:1(11Z)/16:0) + CDP-DG(16:0/16:0) => Cytidine monophosphate + Hydrogen Ion + CL(14:1(11Z)/16:0/20:1(11Z)/22:1(11Z)); enzyme: Cardiolipin synthase (CRD1)
5. CL(14:1(11Z)/16:0/20:1(11Z)/22:1(11Z)) => 1-MLCL(0:0/16:0/16:0/16:0); enzyme: Cld1p (N1P9W4)
6. 2-MLCL(16:0/16:0/16:0/0:0) => CL(14:1(11Z)/16:0/20:1(11Z)/22:1(11Z)); enzyme: Taz1p (N1NWI7)

Proteins
Probable 1-acyl-sn-glycerol-3-phosphate acyltransferase (SLC1, YDL052C, P33333); Glycerol-3-phosphate O-acyltransferase 1 (GPT1, YBL011W, P32784); Glycerol-3-phosphate O-acyltransferase 2 (GPT2, YKR067W, P36148); Lysophospholipid acyltransferase (ALE1, YOR175C, Q08548); CDP-diacylglycerol--glycerol-3-phosphate 3-phosphatidyltransferase (PGS1, YCL004W, P25578); Phosphatidate cytidylyltransferase (CDS1, YBR029C, P38221); Cardiolipin synthase (CRD1, YDL142C, Q07560); Lipase 5 (TGL5, YOR081C, Q12043); Lipase 4 (TGL4, YKR089C, P36165); Phosphatidylglycerophosphatase GEP4, mitochondrial (GEP4, YHR100C, P38812); Taz1p (N1NWI7); Cld1p (N1P9W4); Mitochondrial distribution and morphology protein 35 (MDM35, YKL053C-A, O60200); Mitochondrial distribution and morphology protein 10 (MDM10, YAL010C, P18409); Maintenance of mitochondrial morphology protein 1 (MMM1, YLL006W, P41800); Mitochondrial distribution and morphology protein 34 (MDM34, YGL219C, P53083); Phosphatidate cytidylyltransferase, mitochondrial (TAM41, YGR046W, P53230); Protein UPS1, mitochondrial (UPS1, YLR193C, Q05776); Lysophosphatidic acid:oleoyl-CoA acyltransferase 1 (LOA1, YPR139C, Q06508); Mitochondrial distribution and morphology protein 12 (MDM12, YOL009C, Q92328)

Metabolites
Coenzyme A; Glycerol 3-phosphate; Pyrophosphate; LPA(16:0/0:0); Cytidine triphosphate; Palmityl-CoA; Dihydroxyacetone phosphate; Cytidine monophosphate; NADPH; NADP; hexadec-2-enoyl-CoA; palmitoyl-CoA; hydron; water; phosphate; PA(16:0/16:1(9Z)); CL(14:1(11Z)/16:0/20:1(11Z)/22:1(11Z)); 1-MLCL(0:0/16:0/16:0/16:0); 2-MLCL(16:0/16:0/16:0/0:0); CDP-DG(14:1(11Z)/16:0); CDP-DG(16:0/16:0); PA(14:1(11Z)/16:0); PGP(14:1(11Z)/16:0); PG(14:1(11Z)/16:0); Glycerone phosphate